DNA replication - Novosphingobium sp. P6W
KEGG pathway nov03030
Organism: Novosphingobium sp. P6W (Prokaryotes > Bacteria > Alphaproteobacteria > Novosphingobium)
Derived from the reference map by orthology, which does not show that the pathway is active here.
Only part of this genome's gene assignments is listed here.
Class: Genetic Information Processing > Replication and repair

[Genes]
TQ38_011750: NAD-dependent DNA ligase LigA [K01972; EC 6.5.1.2]
TQ38_005910: replicative DNA helicase [K02314; EC 5.6.2.3]
TQ38_010055: DNA primase [K02316; EC 2.7.7.101]
TQ38_001805: DNA polymerase I [K02335; EC 2.7.7.7]
TQ38_011650: DNA polymerase III subunit alpha [K02337; EC 2.7.7.7]
TQ38_011445: DNA polymerase III subunit beta [K02338; EC 2.7.7.7]
TQ38_007265: DNA polymerase III subunit chi [K02339; EC 2.7.7.7]
TQ38_001110: DNA polymerase III subunit delta [K02340; EC 2.7.7.7]
TQ38_009405: DNA polymerase III subunit delta' [K02341; EC 2.7.7.7]
dnaQ (TQ38_000650): DNA polymerase III subunit epsilon [K02342; EC 2.7.7.7]
TQ38_007085: DNA polymerase III subunit gamma/tau [K02343; EC 2.7.7.7]
TQ38_005565: single-stranded DNA-binding protein [K03111]
TQ38_006255: ribonuclease HI [K03469; EC 3.1.26.4]
TQ38_006550: ribonuclease HI [K03469; EC 3.1.26.4]
TQ38_010315: ribonuclease HII [K03470; EC 3.1.26.4]
